# Lysine degradation - Synechococcus sp. NIES-970
KEGG pathway synn00310
Organism: Synechococcus sp. NIES-970 (Prokaryotes > Bacteria > Cyanobacteriota > Picosynechococcus)
The steps and any description are KEGG's general ones. This genome's genes are matched to them by orthology.
Only part of this genome's gene assignments is listed here.
Class: Metabolism > Amino acid metabolism

Reactions:
5-Oxopentanoate <=> Glutarate. 5-Oxopentanoate + NAD+ + H2O <=> Glutarate + NADH + H+ (R02401, EC 1.2.1.20). Catalysed by succinate-semialdehyde dehydrogenase / glutarate-semialdehyde dehydrogenase: NIES970_27140.
Enzyme N6-(dihydrolipoyl)lysine => Enzyme N6-(lipoyl)lysine. Enzyme N6-(dihydrolipoyl)lysine + NAD+ <=> Enzyme N6-(lipoyl)lysine + NADH + H+ (R07618, EC 1.8.1.4). Catalysed by dihydrolipoyl dehydrogenase: ipdA (NIES970_08950).
